FATTY ACID METABOLISM in an organism or community that the file does not name (part 3 of 7)
Subsystem of AUG15_reduced_model_CF_ZeLa_P8_Bio145 (LewisLabUCSD/iCHO3K), a genome-scale metabolic model of an organism or community that the file does not name. It holds 1278 reactions and 122 genes.

reaction | equation | compartment | EC | gene rule | PMID
Fatty-Acyl Coenzyme A Synthase (N-C16:0CoA) | 3 H+ + 2 NADPH + malonyl coa c24h33n7o19p3s + tetradecanoyl-coa (n-c14:0coa) => h2o + co2 + 2 NADP+ + CoA + palmitoyl-coa (n-c16:0coa) | cytosol | 2.3.1.86 | Fasn or ((Fasn and LOC100763438) and Elovl5 and Elovl2) | -
acyl-CoA thioesterase (C16:0) | h2o + palmitoyl-coa (n-c16:0coa) => H+ + CoA + hexadecanoate (n-c16:0) | cytosol | - | Acot7 or Acot11 or Acot13 or Acot12 or Them4 | -
C160 fatty acid activation | atp c10h12n5o13p3 + CoA + hexadecanoate (n-c16:0) => amp c10h12n5o7p + diphosphate + palmitoyl-coa (n-c16:0coa) | cytosol | - | Acsl1 or Acsl3 or Acsbg1 or Acsl4 or Acsl6 or LOC100772169 or Acsbg2 or Acsl5 or LOC100773414 or Slc27a3 | -
production of Palmitoylcarnitine | l-carnitine + palmitoyl-coa (n-c16:0coa) <=> CoA + L-Palmitoylcarnitine | cytosol | 2.3.1.21 | Cpt1c or Cpt1b or Cpt1a | -
C160 transport into the mitochondria | L-Palmitoylcarnitine [cytosol] => L-Palmitoylcarnitine [mitochondrion] | several | - | Slc25a20 | -
Fatty-Acyl Coenzyme A Synthase (N-C18:0CoA) | 3 H+ + 2 NADPH + palmitoyl-coa (n-c16:0coa) + malonyl coa c24h33n7o19p3s => h2o + co2 + 2 NADP+ + CoA + stearoyl-coa (n-c18:0coa) | cytosol | 2.3.1.86 | Fasn or ((Fasn and LOC100763438) and Elovl5 and Elovl2) | -
production of stearoylcarnitine | l-carnitine + stearoyl-coa (n-c18:0coa) <=> CoA + stearoylcarnitine | cytosol | - | Cpt1c or Cpt1b or Cpt1a | -
C180 transport into the mitochondria | stearoylcarnitine [cytosol] => stearoylcarnitine [mitochondrion] | several | - | Slc25a20 | -
carnitine O-stearoyl transferase | CoA + stearoylcarnitine => l-carnitine + stearoyl-coa (n-c18:0coa) | mitochondrion | - | Cpt2 | -
Beta oxidation of long chain fatty acid | h2o + CoA + NAD+ + FAD + stearoyl-coa (n-c18:0coa) => acetyl-coa + H+ + NADH + FADH2 + palmitoyl-coa (n-c16:0coa) | mitochondrion | - | Acadl and (Echs1 or Hadh or Hadha) and (Acaa2 or Hadhb) | -
Fatty Acid Beta Oxidation (C18->C18Oh), Mitochondrial | h2o + FAD + stearoyl-coa (n-c18:0coa) => FADH2 + 3-hydroxyoctadecanoyl-coa(4-) | mitochondrion | - | (Acadl or Acadvl) and Hadha | -
3-hydroxyacyl-CoA dehydratase (n-C18:0) | h2o + trans-octadec-2-enoyl-coa <=> 3-hydroxyoctadecanoyl-coa(4-) | mitochondrion | - | Hadha | -
3-hydroxyacyl-CoA dehydrogenase (n-C18:0) | NAD+ + 3-hydroxyoctadecanoyl-coa(4-) => H+ + NADH + 3-oxooctadecanoyl-coa(4-) | mitochondrion | - | Hadha or Hadh | -
acetyl-CoA C-acyltransferase (n-C18:0) | CoA + 3-oxooctadecanoyl-coa(4-) => acetyl-coa + palmitoyl-coa (n-c16:0coa) | mitochondrion | - | Acaa2 or Hadhb | -
acyl-CoA dehydrogenase (n-C18:0) | FAD + stearoyl-coa (n-c18:0coa) => FADH2 + trans-octadec-2-enoyl-coa | mitochondrion | - | Acadm or Acadl or Acadvl or Acad9 | -
Beta oxidation fatty acid | h2o + CoA + NAD+ + FAD + trans-octadec-2-enoyl-coa => acetyl-coa + H+ + NADH + FADH2 + 7e-hexadecenoyl coenzyme a | mitochondrion | - | (Acadl or Acadvl) and Hadha and Hadhb | -
Beta oxidation fatty acid | h2o + CoA + NAD+ + FAD + 7e-hexadecenoyl coenzyme a => acetyl-coa + H+ + NADH + FADH2 + (5E)-tetradecenoyl-CoA | mitochondrion | - | (Acadvl or Acadl) and Hadha and Hadhb | -
Beta oxidation fatty acid | h2o + CoA + NAD+ + FAD + (5E)-tetradecenoyl-CoA => acetyl-coa + H+ + NADH + FADH2 + (3e)c12:1 fatty acyl-coa, derived from c18:1 | mitochondrion | - | Acadl and Hadha and Hadhb | -
Beta oxidation fatty acid | h2o + CoA + NAD+ + (3e)c12:1 fatty acyl-coa, derived from c18:1 => acetyl-coa + H+ + NADH + decanoyl-coa (n-c10:0coa) | mitochondrion | - | (Eci1 or LOC100773350 or Eci2) and Hadha and Hadhb | -
mitochondrial acyl-CoA thioesterase (C18:0) | h2o + stearoyl-coa (n-c18:0coa) => CoA + H+ + octadecanoate (n-c18:0) | mitochondrion | 3.1.2.2 | Acot7 or Acot12 or Acot9 or Acot13 | -
Stearoyl Coenzyme A 9-Desaturase | H+ + o2 + NADPH + stearoyl-coa (n-c18:0coa) => 2 h2o + NADP+ + (7Z)-octadecenoyl-CoA | cytosol | - | LOC100750890 or Scd5 | -
Palmitoyl Coenzyme A Hydrolase | h2o + (7Z)-octadecenoyl-CoA => H+ + CoA + 7z-octadecenoic acid | cytosol | - | LOC100753222 or LOC100753824 or Acot7 or Baat or LOC100756541 or Them5 or Them4 or LOC100772859 or LOC100773433 or LOC118238884 | -
Long-Chain-Fatty-Acid Coenzyme A Ligase | atp c10h12n5o13p3 + CoA + 7z-octadecenoic acid <=> amp c10h12n5o7p + diphosphate + 13z-octadecenoyl coenzyme a | cytosol | - | Acsl4 or Acsbg1 or Acsl3 or Acsbg2 or Slc27a2 or Acsl1 or Acsl6 or Acsl5 | -
Long-Chain-Fatty-Acid Coenzyme A Ligase | atp c10h12n5o13p3 + CoA + 13z-octadecenoic acid <=> amp c10h12n5o7p + diphosphate + 13z-octadecenoyl coenzyme a | cytosol | - | Acsl4 or Acsbg1 or Acsl3 or Acsbg2 or Slc27a2 or Acsl1 or Acsl6 or Acsl5 | -
Palmitoyl Coenzyme A Hydrolase | h2o + 13z-octadecenoyl coenzyme a => H+ + CoA + 13z-octadecenoic acid | cytosol | - | LOC100753222 or LOC100753824 or Acot7 or Baat or LOC100756541 or Them5 or Them4 or LOC100772859 or LOC100773433 or LOC118238884 | -
Carnitine O-Palmitoyltransferase | l-carnitine + 13z-octadecenoyl coenzyme a <=> CoA + octadecenoyl carnitine | cytosol | - | Cpt1a or Cpt1c or Cpt1b | -
transport of Octadecenoyl-CoA into mitochondrial matrix | l-carnitine + octadecenoyl-coa (n-c18:1coa) <=> CoA + octadecenoyl carnitine | cytosol | - | Cpt1c or Cpt1b or Cpt1a | -
C181 transport into the mitochondria | octadecenoyl carnitine [cytosol] => octadecenoyl carnitine [mitochondrion] | several | - | Slc25a20 | -
transport of Octadecenoyl-CoA into mitochondrial matrix | CoA + octadecenoyl carnitine => l-carnitine + octadecenoyl-coa (n-c18:1coa) | mitochondrion | - | Cpt2 | -
Beta oxidation fatty acid | h2o + CoA + NAD+ + FAD + octadecenoyl-coa (n-c18:1coa) => acetyl-coa + H+ + NADH + FADH2 + 7z-hexadecenoyl coenzyme a | mitochondrion | - | (Acadl or Acadvl) and Hadha and Hadhb | -
Beta oxidation fatty acid | h2o + CoA + NAD+ + FAD + 7z-hexadecenoyl coenzyme a => acetyl-coa + H+ + NADH + FADH2 + (5Z)-tetradecenoyl-CoA(4-) | mitochondrion | - | (Acadvl or Acadl) and Hadha and Hadhb | -
acyl-CoA dehydrogenase (n-5,C14:1) | FAD + (5Z)-tetradecenoyl-CoA(4-) => FADH2 + trans,cis-myristo-2,5-dienoyl coenzyme a | mitochondrion | - | Acadm or Acadl or Acadvl or Acad9 | -
3-hydroxyacyl-CoA dehydratase (n-5,C14:1) | h2o + trans,cis-myristo-2,5-dienoyl coenzyme a <=> (3S,5Z)-3-hydroxytetradec-5-enoyl-CoA(4-) | mitochondrion | - | Hadha | -
3-hydroxyacyl-CoA dehydrogenase (n-5,C14:1) | NAD+ + (3S,5Z)-3-hydroxytetradec-5-enoyl-CoA(4-) => H+ + NADH + 3-oxomyrist-5-enoyl coenzyme a | mitochondrion | - | Hadha | -
acetyl-CoA C-acyltransferase (n-5,C14:1) | CoA + 3-oxomyrist-5-enoyl coenzyme a => acetyl-coa + 3Z-dodecenoyl-CoA | mitochondrion | - | Acaa2 or Hadhb | -
acyl-CoA dehydrogenase (n-7,C16:1) | FAD + 7z-hexadecenoyl coenzyme a => FADH2 + trans,cis-hexadeca-2,7-dienoyl coenzyme a | mitochondrion | - | Acadl or Acadvl or Acad9 | -
3-hydroxyacyl-CoA dehydratase (n-7,C16:1) | h2o + trans,cis-hexadeca-2,7-dienoyl coenzyme a <=> (s)-3-hydroxy-7-hexadecenoyl coenzyme a | mitochondrion | - | Hadha | -
3-hydroxyacyl-CoA dehydrogenase (n-7,C16:1) | NAD+ + (s)-3-hydroxy-7-hexadecenoyl coenzyme a => H+ + NADH + (7Z)-3-oxohexadecenoyl-CoA(4-) | mitochondrion | - | Hadha | -
acetyl-CoA C-acyltransferase (n-7,C16:1) | CoA + (7Z)-3-oxohexadecenoyl-CoA(4-) => acetyl-coa + (5Z)-tetradecenoyl-CoA(4-) | mitochondrion | - | Acaa2 or Hadhb | -
Long-Chain-Acyl Coenzyme A Dehydrogenase | FAD + octadecenoyl-coa (n-c18:1coa) => FADH2 + (2E,9Z)-octadecadienoyl-CoA(4-) | mitochondrion | - | Acadl or Acad9 | -
Enoyl Coenzyme A Hydratase | h2o + (2E,9Z)-octadecadienoyl-CoA(4-) => (s)-3-hydroxy-11-cis-octadecenoyl coenzyme a | mitochondrion | - | Hadha or Echs1 | -
3-Hydroxyacyl Coenzyme A Dehydrogenase | NAD+ + (s)-3-hydroxy-11-cis-octadecenoyl coenzyme a => H+ + NADH + (11Z)-3-oxooctadecenoyl-CoA | mitochondrion | - | Hsd17b10 or Hadha or Hadh | -
Acetyl Coenzyme A C-Acyltransferase | CoA + (11Z)-3-oxooctadecenoyl-CoA => acetyl-coa + hexadec-2-enoyl-CoA | mitochondrion | - | Hadha or Hadhb or Acaa2 | -
acyl-CoA dehydrogenase (n-9,C16:1) | FAD + hexadec-2-enoyl-CoA <=> FADH2 + trans,cis-hexadeca-2,9-dienoyl coenzyme a | mitochondrion | - | Acadm or Acadl or Acadvl or Acad9 | -
3-hydroxyacyl-CoA dehydratase (n-9,C16:1) | h2o + trans,cis-hexadeca-2,9-dienoyl coenzyme a <=> (S)-3-hydroxy-(9Z)-hexadecenoyl-CoA | mitochondrion | - | Echs1 or Hadha or Ehhadh | -
3-hydroxyacyl-CoA dehydrogenase (n-9,C16:1) | NAD+ + (S)-3-hydroxy-(9Z)-hexadecenoyl-CoA <=> H+ + NADH + 3-ketopalmitoleoyl-CoA | mitochondrion | - | Hadha or Ehhadh or Hadh or Hsd17b10 or Hadhb | -
mitochondrial acyl-CoA thioesterase (C16:1) | h2o + hexadec-2-enoyl-CoA => CoA + H+ + hexadecenoate (n-c16:1) | mitochondrion | - | Acot7 or Acot9 or Acot13 or Them4 or Them5 or Acot11 | -
Long-Chain-Fatty-Acid- Coenzyme A Ligase | CoA + atp c10h12n5o13p3 + hexadecenoate (n-c16:1) => amp c10h12n5o7p + diphosphate + hexadec-2-enoyl-CoA | mitochondrion | - | Acsl3 | -
Beta oxidation fatty acid | h2o + CoA + NAD+ + hexadec-2-enoyl-CoA => acetyl-coa + H+ + NADH + tetradecanoyl-coa (n-c14:0coa) | mitochondrion | - | Hadha and Hadhb | -
3-hydroxyacyl-CoA dehydratase (n-c18:1(n-7)) | h2o + (2E,9Z)-octadecadienoyl-CoA(4-) <=> (S)-3-hyroxy-(9Z)-octadecenoyl-CoA | mitochondrion | - | Hadha or Echs1 or Ehhadh | -
3-hydroxyacyl-CoA dehydrogenase (n-c18:1(n-7)) | NAD+ + (S)-3-hyroxy-(9Z)-octadecenoyl-CoA => H+ + NADH + 3-oxo-(9Z)-octadecenoyl-CoA | mitochondrion | - | Hadha or Ehhadh or Hadh or Hsd17b10 or Hadhb | -
acetyl-CoA C-acyltransferase (n-9,C18:1) | CoA + 3-oxo-(9Z)-octadecenoyl-CoA => acetyl-coa + 7z-hexadecenoyl coenzyme a | mitochondrion | - | Acaa2 or Hadhb | -
acetyl-CoA C-acyltransferase (n-c18:1(n-7)) | CoA + 3-oxo-(9Z)-octadecenoyl-CoA => acetyl-coa + hexadec-2-enoyl-CoA | mitochondrion | - | Acaa2 or Hadhb or Scp2 | -
Very-Long-Chain 3-Oxoacyl Coenzyme A Synthase | H+ + malonyl coa c24h33n7o19p3s + (7Z)-octadecenoyl-CoA => co2 + CoA + (9Z)-3-oxoicosenoyl-CoA(4-) | cytosol | - | Elovl5 or Elovl1 or Elovl4 or Elovl3 or Elovl7 or LOC100763438 or Elovl2 | -
Very-Long-Chain 3-Oxoacyl Coenzyme A Reductase | H+ + NADPH + (9Z)-3-oxoicosenoyl-CoA(4-) => NADP+ + 3(s)-hydroxy-9-cis-eicosenoyl coenzyme a | cytosol | - | Hsd17b12 | -
Very-Long-Chain (3R)-3-Hydroxyacyl Coenzyme A Dehydratase | 3(s)-hydroxy-9-cis-eicosenoyl coenzyme a => h2o + trans,cis-2,9-eicosadienoyl coenzyme a | cytosol | - | Hacd3 or Higd2a or Hacd1 or Hacd4 or Hacd2 | -
Very-Long-Chain Enoyl Coenzyme A Reductase | H+ + NADPH + trans,cis-2,9-eicosadienoyl coenzyme a => NADP+ + 9z-eicosenoyl coenzyme a | cytosol | - | Tecr or Tecrl | -
Long-Chain-Fatty-Acid Coenzyme A Ligase | atp c10h12n5o13p3 + CoA + 9z-eicosenoic acid <=> amp c10h12n5o7p + diphosphate + 9z-eicosenoyl coenzyme a | cytosol | - | Acsl4 or Acsbg1 or Acsl3 or Acsbg2 or Slc27a2 or Acsl1 or Acsl6 or Acsl5 | -
Palmitoyl Coenzyme A Hydrolase | h2o + 9z-eicosenoyl coenzyme a => H+ + CoA + 9z-eicosenoic acid | cytosol | - | LOC100753222 or LOC100753824 or Acot7 or Baat or LOC100756541 or Them5 or Them4 or LOC100772859 or LOC100773433 or LOC118238884 | -
Very-Long-Chain 3-Oxoacyl Coenzyme A Synthase | H+ + malonyl coa c24h33n7o19p3s + 9z-eicosenoyl coenzyme a => co2 + CoA + 3-oxo-11cis-docosenoyl coenzyme a | cytosol | - | Elovl5 or Elovl1 or Elovl4 or Elovl3 or Elovl7 or LOC100763438 or Elovl2 | -
Very-Long-Chain 3-Oxoacyl Coenzyme A Reductase | H+ + NADPH + 3-oxo-11cis-docosenoyl coenzyme a => NADP+ + 3(s)-hydroxy-11cis-docosenoyl coenzyme a | cytosol | - | Hsd17b12 | -
Very-Long-Chain (3R)-3-Hydroxyacyl Coenzyme A Dehydratase | 3(s)-hydroxy-11cis-docosenoyl coenzyme a => h2o + trans,cis-2,11-docosadienoyl coenzyme a | cytosol | - | Hacd3 or Higd2a or Hacd1 or Hacd4 or Hacd2 | -
Very-Long-Chain Enoyl Coenzyme A Reductase | H+ + NADPH + trans,cis-2,11-docosadienoyl coenzyme a => NADP+ + 11z-docosenoyl coenzyme a | cytosol | - | Tecr or Tecrl | -
Long-Chain-Fatty-Acid Coenzyme A Ligase | atp c10h12n5o13p3 + CoA + 11z-docosenoic acid <=> amp c10h12n5o7p + diphosphate + 11z-docosenoyl coenzyme a | cytosol | - | Acsl4 or Acsbg1 or Acsl3 or Acsbg2 or Slc27a2 or Acsl1 or Acsl6 or Acsl5 | -
Palmitoyl Coenzyme A Hydrolase | h2o + 11z-docosenoyl coenzyme a => H+ + CoA + 11z-docosenoic acid | cytosol | - | LOC100753222 or LOC100753824 or Acot7 or Baat or LOC100756541 or Them5 or Them4 or LOC100772859 or LOC100773433 or LOC118238884 | -
Carnitine O-Palmitoyltransferase | l-carnitine + 11z-docosenoyl coenzyme a <=> CoA + docosenoylcarnitine(11) | cytosol | - | Cpt1a or Cpt1c or Cpt1b | -
Carnitine O-Palmitoyltransferase | l-carnitine + 9z-eicosenoyl coenzyme a <=> CoA + eicosenoylcarnitine(11) | cytosol | - | Cpt1a or Cpt1c or Cpt1b | -
Carnitine O-Palmitoyltransferase | l-carnitine + (7Z)-octadecenoyl-CoA <=> CoA + octadecenoylcarnitine(11) | cytosol | - | Cpt1a or Cpt1c or Cpt1b | -
acyl-CoA thioesterase (C18:0) | h2o + stearoyl-coa (n-c18:0coa) => H+ + CoA + octadecanoate (n-c18:0) | cytosol | - | Acot7 or Acot11 or Acot13 or LOC100773433 | -
C180 fatty acid activation | atp c10h12n5o13p3 + CoA + octadecanoate (n-c18:0) => amp c10h12n5o7p + diphosphate + stearoyl-coa (n-c18:0coa) | cytosol | - | Acsl1 or Acsl3 or Acsbg1 or Acsl4 or Acsl6 or LOC100772169 or Acsbg2 or Acsl5 or LOC100773414 or Slc27a3 | -
RE0565 | H+ + stearoyl-coa (n-c18:0coa) + malonyl coa c24h33n7o19p3s => co2 + CoA + 3-oxoicosanoyl-coa(4-) | cytosol | 2.3.1.199 | Elovl4 or LOC100763438 or Elovl5 or Elovl2 | -
RE0566 | H+ + NADPH + 3-oxoicosanoyl-coa(4-) <=> NADP+ + 3-hydroxyeicosanoyl-coa (4-) | cytosol | - | - | -
RE0567 | 3-hydroxyeicosanoyl-coa (4-) <=> h2o + trans-2-icosenoyl-CoA(4-) | cytosol | - | - | -
RE0568 | H+ + NADPH + trans-2-icosenoyl-CoA(4-) <=> NADP+ + arachidyl coenzyme a | cytosol | - | Rpl14 | -
carnitine transferase | arachidyl coenzyme a + l-carnitine <=> CoA + arachidyl carnitine | cytosol | - | Cpt1c or Cpt1b or Cpt1a | -
transport into the mitochondria (carnitine) | arachidyl carnitine [cytosol] => arachidyl carnitine [mitochondrion] | several | - | Slc25a20 | -
carnitine transferase | CoA + arachidyl carnitine => l-carnitine + arachidyl coenzyme a | mitochondrion | - | Cpt2 | -
Beta oxidation of long chain fatty acid | h2o + CoA + NAD+ + FAD + arachidyl coenzyme a => acetyl-coa + H+ + NADH + FADH2 + stearoyl-coa (n-c18:0coa) | mitochondrion | - | Acadm or Acadl or (Acadvl and Hadha and Hadhb and Decr1 and Eci1) or LOC100773350 or Eci2 | -
acyl-CoA dehydrogenase (n-C20:0) | FAD + arachidyl coenzyme a => FADH2 + trans-2-icosenoyl-CoA(4-) | mitochondrion | - | Acadm or Acadl or Acadvl or Acad9 | -
3-hydroxyacyl-CoA dehydratase (n-C20:0) | h2o + trans-2-icosenoyl-CoA(4-) <=> 3-hydroxyeicosanoyl-coa (4-) | mitochondrion | - | Hadha | -
3-hydroxyacyl-CoA dehydrogenase (n-C20:0) | NAD+ + 3-hydroxyeicosanoyl-coa (4-) => H+ + NADH + 3-oxoicosanoyl-coa(4-) | mitochondrion | - | Hadha or Hadh | -
acetyl-CoA C-acyltransferase (n-C20:0) | CoA + 3-oxoicosanoyl-coa(4-) => acetyl-coa + stearoyl-coa (n-c18:0coa) | mitochondrion | - | Acaa2 or Hadhb | -
RE0577 | h2o + arachidyl coenzyme a <=> CoA + H+ + arachidate | mitochondrion | - | LOC100772859 or Acot7 | -
acyl-CoA thioesterase (C20:0) | h2o + arachidyl coenzyme a => H+ + CoA + arachidic acid | cytosol | - | Acot7 or Acot13 or LOC100773433 | -
fatty-acid--CoA ligase | atp c10h12n5o13p3 + CoA + arachidic acid => amp c10h12n5o7p + diphosphate + arachidyl coenzyme a | cytosol | - | Acsl1 or Acsl3 or Acsl4 or Acsl5 or Acsl6 or Acsbg2 or LOC100773414 | -
Very-Long-Chain 3-Oxoacyl Coenzyme A Synthase | H+ + palmitoyl-coa (n-c16:0coa) + malonyl coa c24h33n7o19p3s => co2 + CoA + 3-oxooctadecanoyl-coa(4-) | cytosol | - | LOC100763438 or Elovl1 or Elovl7 | -
RE0581 | H+ + NADPH + 3-oxooctadecanoyl-coa(4-) <=> NADP+ + 3-hydroxyoctadecanoyl-coa(4-) | cytosol | 1.1.1.211, 1.1.1.330 | - | -
Very-Long-Chain (3R)-3-Hydroxyacyl Coenzyme A Dehydratase | 3-hydroxyoctadecanoyl-coa(4-) => h2o + trans-octadec-2-enoyl-coa | cytosol | - | Hacd3 or Higd2a or Hacd1 or Hacd4 or Hacd2 | -
acyl-CoA thioesterase (C18:12) | h2o + trans-octadec-2-enoyl-coa => H+ + CoA + elaidic acid | cytosol | - | Acot7 or Acot11 or Acot13 or Acot12 or Them4 | -
fatty-acid--CoA ligase | atp c10h12n5o13p3 + CoA + elaidic acid => amp c10h12n5o7p + diphosphate + trans-octadec-2-enoyl-coa | cytosol | - | Acsl1 or Acsl3 or Acsbg1 or Acsl4 or Acsl6 or LOC100772169 or Acsbg2 or Acsl5 or LOC100773414 or Slc27a3 | -
carnitine O-palmitoyltransferase | l-carnitine + trans-octadec-2-enoyl-coa <=> CoA + elaidic carnitine | cytosol | - | Cpt1c or Cpt1b or Cpt1a | -
transport into the mitochondria (carnitine) | elaidic carnitine [cytosol] => elaidic carnitine [mitochondrion] | several | - | Slc25a20 | -
carnitine fatty-acyl transferase (elaidic carnitine) | CoA + elaidic carnitine => l-carnitine + trans-octadec-2-enoyl-coa | mitochondrion | - | Cpt2 | -
Carnitine O-Palmitoyltransferase | l-carnitine + 9e-octadecenoic acid <=> CoA + elaidic carnitine | cytosol | - | Cpt1a or Cpt1c or Cpt1b | -
Long-Chain-Fatty-Acid Coenzyme A Ligase | atp c10h12n5o13p3 + CoA + elaidic acid <=> amp c10h12n5o7p + diphosphate + 9e-octadecenoic acid | cytosol | - | Acsl4 or Acsbg1 or Acsl3 or Acsbg2 or Slc27a2 or Acsl1 or Acsl6 or Acsl5 | -
Palmitoyl Coenzyme A Hydrolase | h2o + 9e-octadecenoic acid => H+ + CoA + elaidic acid | cytosol | - | LOC100753222 or LOC100753824 or Acot7 or Baat or LOC100756541 or Them5 or Them4 or LOC100772859 or LOC100773433 or LOC118238884 | -
Stearoyl Coenzyme A 9-Desaturase | H+ + o2 + NADPH + palmitoyl-coa (n-c16:0coa) => 2 h2o + NADP+ + 7z-hexadecenoyl coenzyme a | cytosol | - | LOC100750890 or Scd5 | -
Long-Chain-Fatty-Acid Coenzyme A Ligase | atp c10h12n5o13p3 + CoA + 7z-hexadecenoic acid <=> amp c10h12n5o7p + diphosphate + 7z-hexadecenoyl coenzyme a | cytosol | - | Acsl4 or Acsbg1 or Acsl3 or Acsbg2 or Slc27a2 or Acsl1 or Acsl6 or Acsl5 | -
Palmitoyl Coenzyme A Hydrolase | h2o + 7z-hexadecenoyl coenzyme a => H+ + CoA + 7z-hexadecenoic acid | cytosol | - | LOC100753222 or LOC100753824 or Acot7 or Baat or LOC100756541 or Them5 or Them4 or LOC100772859 or LOC100773433 or LOC118238884 | -
Carnitine O-Palmitoyltransferase | l-carnitine + 7z-hexadecenoyl coenzyme a <=> CoA + trans-hexadec-2-enoyl carnitine | cytosol | - | Cpt1a or Cpt1c or Cpt1b | -
carnitine O-palmitoyltransferase | l-carnitine + trans-hexadec-2-enoyl-coa <=> CoA + trans-hexadec-2-enoyl carnitine | cytosol | - | Cpt1c or Cpt1b or Cpt1a | -
C161 transport into the mitochondria | trans-hexadec-2-enoyl carnitine [cytosol] => trans-hexadec-2-enoyl carnitine [mitochondrion] | several | - | Slc25a20 | -
C161 transport into the mitochondria | CoA + trans-hexadec-2-enoyl carnitine => l-carnitine + trans-hexadec-2-enoyl-coa | mitochondrion | - | Cpt2 | -
acyl-CoA thioesterase (C14:0) | h2o + tetradecanoyl-coa (n-c14:0coa) => H+ + CoA + tetradecanoate (n-c14:0) | cytosol | - | Acot7 or Acot11 or Acot13 or LOC100773433 | -
fatty-acid--CoA ligase (tetradecanoate) | atp c10h12n5o13p3 + CoA + tetradecanoate (n-c14:0) => amp c10h12n5o7p + diphosphate + tetradecanoyl-coa (n-c14:0coa) | cytosol | - | Acsl3 | -
Stearoyl Coenzyme A 9-Desaturase | H+ + o2 + NADPH + tetradecanoyl-coa (n-c14:0coa) => 2 h2o + NADP+ + 9e-tetradecenoyl coenzyme a | cytosol | - | LOC100750890 or Scd5 | -
Long-Chain-Fatty-Acid Coenzyme A Ligase | atp c10h12n5o13p3 + CoA + 9e-tetradecenoic acid (n-c14:1) <=> amp c10h12n5o7p + diphosphate + 9e-tetradecenoyl coenzyme a | cytosol | - | Acsl4 or Acsbg1 or Acsl3 or Acsbg2 or Slc27a2 or Acsl1 or Acsl6 or Acsl5 | -
Palmitoyl Coenzyme A Hydrolase | h2o + 9e-tetradecenoyl coenzyme a => H+ + CoA + 9e-tetradecenoic acid (n-c14:1) | cytosol | - | LOC100753222 or LOC100753824 or Acot7 or Baat or LOC100756541 or Them5 or Them4 or LOC100772859 or LOC100773433 or LOC118238884 | -
Carnitine O-Palmitoyltransferase | 2 H+ + l-carnitine + 9e-tetradecenoyl coenzyme a <=> CoA + tetradecanoylcarnitine | cytosol | - | Cpt1a or Cpt1c or Cpt1b | -
Production of Myristoylcarnitine | l-carnitine + tetradecanoyl-coa (n-c14:0coa) <=> CoA + tetradecanoylcarnitine | cytosol | - | Cpt1b or Cpt1a or Cpt1c or Cpt2 | -
transport into the mitochondria (carnitine) | tetradecanoylcarnitine [cytosol] => tetradecanoylcarnitine [mitochondrion] | several | - | Slc25a20 | -
Stearoyl Coenzyme A 9-Desaturase | H+ + o2 + NADPH + tetradecanoyl-coa (n-c14:0coa) => 2 h2o + NADP+ + cis-7-tetradecenoyl-CoA | cytosol | - | LOC100750890 or Scd5 | -
Long-Chain-Fatty-Acid Coenzyme A Ligase | atp c10h12n5o13p3 + CoA + 7z-tetradecenoic acid <=> amp c10h12n5o7p + diphosphate + cis-7-tetradecenoyl-CoA | cytosol | - | Acsl4 or Acsbg1 or Acsl3 or Acsbg2 or Slc27a2 or Acsl1 or Acsl6 or Acsl5 | -
Palmitoyl Coenzyme A Hydrolase | h2o + cis-7-tetradecenoyl-CoA => H+ + CoA + 7z-tetradecenoic acid | cytosol | - | LOC100763447 or LOC100753824 or Acot7 or Baat or LOC100756541 or Them5 or Them4 or LOC100772859 or LOC100773433 or LOC118238884 | -
Carnitine O-Palmitoyltransferase | l-carnitine + cis-7-tetradecenoyl-CoA <=> CoA + tetradecenoylcarnitine(7) | cytosol | - | Cpt1a or Cpt1c or Cpt1b | -
Stearoyl Coenzyme A 9-Desaturase | H+ + o2 + NADPH + tetradecanoyl-coa (n-c14:0coa) => 2 h2o + NADP+ + (5Z)-tetradecenoyl-CoA(4-) | cytosol | - | LOC100750890 or Scd5 | -
Long-Chain-Fatty-Acid Coenzyme A Ligase | atp c10h12n5o13p3 + CoA + 5z-tetradecenoic acid <=> amp c10h12n5o7p + diphosphate + (5Z)-tetradecenoyl-CoA(4-) | cytosol | - | Acsl4 or Acsbg1 or Acsl3 or Acsbg2 or Slc27a2 or Acsl1 or Acsl6 or Acsl5 | -
Palmitoyl Coenzyme A Hydrolase | h2o + (5Z)-tetradecenoyl-CoA(4-) => H+ + CoA + 5z-tetradecenoic acid | cytosol | - | LOC100753222 or LOC100753824 or Acot7 or Baat or LOC100756541 or Them5 or Them4 or LOC100772859 or LOC100773433 or LOC118238884 | -
Carnitine O-Palmitoyltransferase | l-carnitine + (5Z)-tetradecenoyl-CoA(4-) <=> CoA + tetradecenoylcarnitine(9) | cytosol | - | Cpt1a or Cpt1c or Cpt1b | -
acyl-CoA thioesterase (C12:0) | h2o + dodecanoyl-coa (n-c12:0coa) => H+ + CoA + dodecanoate (n-c12:0) | cytosol | - | Acot7 or Acot11 or Acot13 or LOC100773433 | -
fatty-acid biosynthesis (n-C14:0ACP) | 3 H+ + 2 NADPH + dodecanoyl-acp (n-c12:0acp) + malonyl coa c24h33n7o19p3s => h2o + co2 + 2 NADP+ + CoA + myristoyl-acp (n-c14:0acp) | cytosol | - | Fasn | -
fatty-acyl-ACP hydrolase | h2o + myristoyl-acp (n-c14:0acp) => H+ + tetradecanoate (n-c14:0) + acyl carrier protein | cytosol | - | Fasn or Olah | -
fatty-acid biosynthesis (n-C16:0ACP) | 3 H+ + 2 NADPH + myristoyl-acp (n-c14:0acp) + malonyl coa c24h33n7o19p3s => h2o + co2 + 2 NADP+ + CoA + palmitoyl-acp (n-c16:0acp) | cytosol | - | Fasn | -
fatty-acyl-ACP hydrolase | h2o + palmitoyl-acp (n-c16:0acp) => H+ + hexadecanoate (n-c16:0) + acyl carrier protein | cytosol | - | Fasn or Olah | -
fatty-acid biosynthesis (n-C18:0ACP) | 3 H+ + 2 NADPH + palmitoyl-acp (n-c16:0acp) + malonyl coa c24h33n7o19p3s => h2o + co2 + 2 NADP+ + CoA + octadecanoyl-acp (n-c18:0acp) | cytosol | - | Fasn | -
Hexadecanoyl-[Acyl-Carrier Protein:Malonyl Coenzyme A C-Acyltransferase (Decarboxylating, Oxoacyl- And Enoyl-Reducing And Thioester-Hydrolysing) Fatty Acid Biosynthesis | NADP+ + palmitoyl-acp (n-c16:0acp) => H+ + NADPH + trans-hexadec-2-enoyl-[acyl-carrier protein] | cytosol | - | Fasn | -
Tetradecanoyl-[Acyl-Carrier Protein]:Malonyl Coenzyme A C-Acyltransferase (Decarboxylating, Oxoacyl- And Enoyl-Reducing And Thioester-Hydrolysing) Fatty Acid Biosynthesis | NADP+ + myristoyl-acp (n-c14:0acp) => H+ + NADPH + trans-tetradec-2-enoyl-[acyl-carrier protein] | cytosol | - | Fasn | -
Dodecanoyl-[Acyl-Carrier Protein]: Malonyl Coenzyme A C-Acyltransferase (Decarboxylating, Oxoacyl- And Enoyl-Reducing And Thioester-Hydrolysing) Fatty Acid Biosynthesis | NADP+ + dodecanoyl-acp (n-c12:0acp) => H+ + NADPH + trans-dodec-2-enoyl-[acyl-carrier protein] | cytosol | - | Fasn | -
Decanoyl-[Acyl-Carrier Protein]:Malonyl Coenzyme A C-Acyltransferase (Decarboxylating, Oxoacyl- And Enoyl-Reducing And Thioester-Hydrolysing) Fatty Acid Biosynthesis | NADP+ + decanoyl-acp => H+ + NADPH + trans-dec-2-enoyl-[acyl-carrier protein] | cytosol | - | Fasn | -
3-oxoacyl-[acyl-carrier-protein] synthase (n-C6:0) | H+ + malonyl-[acyl-carrier protein] + butyryl-acp (n-c4:0acp) => co2 + acyl carrier protein + 3-oxohexanoyl-[acyl-carrier protein] | cytosol | 2.3.1.86 | Fasn | -
3-oxoacyl-[acyl-carrier-protein] reductase (n-C6:0) | H+ + NADPH + 3-oxohexanoyl-[acyl-carrier protein] => NADP+ + (r)-3-hydroxyhexanoyl-[acyl-carrier protein] | cytosol | 1.1.1.100, 2.3.1.-, 2.3.1.85 | Fasn | -
(3R)-3-Hydroxybutanoyl-[Acyl-Carrier-Protein] Hydro-Lyase Fatty Acid Biosynthesis | (r)-3-hydroxyhexanoyl-[acyl-carrier protein] => h2o + trans-hex-2-enoyl-[acyl-carrier protein] | cytosol | 2.3.1.-, 2.3.1.85, 2.3.1.86 | Fasn | -
enoyl-[acyl-carrier-protein] reductase (NADPH) (n-C6:0) | H+ + NADPH + trans-hex-2-enoyl-[acyl-carrier protein] => NADP+ + hexanoyl-acp (n-c6:0acp) | cytosol | 2.3.1.86 | Fasn | -
3-oxoacyl-[acyl-carrier-protein] synthase (n-C8:0) | H+ + malonyl-[acyl-carrier protein] + hexanoyl-acp (n-c6:0acp) => co2 + acyl carrier protein + 3-oxooctanoyl-[acyl-carrier protein] | cytosol | 2.3.1.86 | Fasn | -
3-oxoacyl-[acyl-carrier-protein] reductase (n-C8:0) | H+ + NADPH + 3-oxooctanoyl-[acyl-carrier protein] => NADP+ + (r)-3-hydroxyoctanoyl-[acyl-carrier protein] | cytosol | 1.1.1.100, 2.3.1.-, 2.3.1.85 | Fasn | -
3-hydroxyacyl-[acyl-carrier-protein] dehydratase (n-C8:0) | (r)-3-hydroxyoctanoyl-[acyl-carrier protein] => h2o + trans-Oct-2-enoyl-[acyl-carrier protein] | cytosol | 2.3.1.-, 2.3.1.85, 2.3.1.86 | Fasn | -
enoyl-[acyl-carrier-protein] reductase (NADPH) (n-C8:0) | H+ + NADPH + trans-Oct-2-enoyl-[acyl-carrier protein] => NADP+ + octanoyl-acp | cytosol | 2.3.1.86 | Fasn | -
Octanoyl-[Acyl-Carrier Protein]:Malonyl Coenzyme A C-Acyltransferase (Decarboxylating, Oxoacyl- And Enoyl-Reducing And Thioester-Hydrolysing) Fatty Acid Biosynthesis | NADP+ + octanoyl-acp => H+ + NADPH + trans-Oct-2-enoyl-[acyl-carrier protein] | cytosol | - | Fasn | -
Hexanoyl-[Acyl-Carrier Protein]:Oxoacyl- And Enoyl-Reducing And Thioester-Hydrolysing) Fatty Acid Biosynthesis | NADP+ + hexanoyl-acp (n-c6:0acp) => H+ + NADPH + trans-hex-2-enoyl-[acyl-carrier protein] | cytosol | - | Fasn | -
Fatty-Acid Synthase | H+ + malonyl-[acyl-carrier protein] + pentanoyl-acp => co2 + acyl carrier protein + 3-oxoheptanoyl-acp | cytosol | - | Fasn | -
Fatty-Acid Synthase | H+ + NADPH + 3-oxoheptanoyl-acp => NADP+ + 3-hydroxyheptanoyl-acp | cytosol | - | Fasn | -
Fatty-Acid Synthase | 3-hydroxyheptanoyl-acp => h2o + (2e)-heptenoyl-acp | cytosol | - | Fasn | -
Fatty-Acid Synthase | H+ + NADPH + (2e)-heptenoyl-acp => NADP+ + heptanoyl-acp | cytosol | - | Fasn | -
Fatty-Acid Synthase | H+ + malonyl-[acyl-carrier protein] + heptanoyl-acp => co2 + acyl carrier protein + 3-oxononanoyl-acp | cytosol | - | Fasn | -
Fatty-Acid Synthase | H+ + NADPH + 3-oxononanoyl-acp => NADP+ + 3-hydroxynonanoyl-acp | cytosol | - | Fasn | -
Fatty-Acid Synthase | 3-hydroxynonanoyl-acp => h2o + (2e)-nonenoyl-acp | cytosol | - | Fasn | -
Fatty-Acid Synthase | H+ + NADPH + (2e)-nonenoyl-acp => NADP+ + nonanoyl-acp | cytosol | - | Fasn | -
Fatty-Acid Synthase | H+ + malonyl-[acyl-carrier protein] + nonanoyl-acp => co2 + acyl carrier protein + 3-oxoundecanoyl-acp | cytosol | - | Fasn | -
Fatty-Acid Synthase | H+ + NADPH + 3-oxoundecanoyl-acp => NADP+ + 3-hydroxyundecanoyl-acp | cytosol | - | Fasn | -
Fatty-Acid Synthase | 3-hydroxyundecanoyl-acp => h2o + (2e)-undecenoyl-acp | cytosol | - | Fasn | -
Fatty-Acid Synthase | H+ + NADPH + (2e)-undecenoyl-acp => NADP+ + undecanoyl-acp | cytosol | - | Fasn | -
Fatty-Acid Synthase | H+ + malonyl-[acyl-carrier protein] + undecanoyl-acp => co2 + acyl carrier protein + 3-oxotridecanoyl-acp | cytosol | - | Fasn | -
Fatty-Acid Synthase | H+ + NADPH + 3-oxotridecanoyl-acp => NADP+ + 3-hydroxytridecanoyl-acp | cytosol | - | Fasn | -
Fatty-Acid Synthase | 3-hydroxytridecanoyl-acp => h2o + (2e)-tridecenoyl-acp | cytosol | - | Fasn | -
Fatty-Acid Synthase | H+ + NADPH + (2e)-tridecenoyl-acp => NADP+ + tridecanoyl-acp | cytosol | - | Fasn | -
Oleoyl-[Acyl-Carrier-Protein] Hydrolase | h2o + tridecanoyl-acp => tridecanoic acid + acyl carrier protein | cytosol | - | Olah or Fasn | -
Long-Chain-Fatty-Acid Coenzyme A Ligase | atp c10h12n5o13p3 + CoA + tridecanoic acid <=> amp c10h12n5o7p + diphosphate + tridecanoyl coenzyme a | cytosol | - | Acsl4 or Acsbg1 or Acsl3 or Acsbg2 or Slc27a2 or Acsl1 or Acsl6 or Acsl5 | -
Palmitoyl Coenzyme A Hydrolase | h2o + tridecanoyl coenzyme a => H+ + CoA + tridecanoic acid | cytosol | - | LOC100753222 or LOC100753824 or Acot7 or Baat or LOC100756541 or Them5 or Them4 or LOC100772859 or LOC100773433 or LOC118238884 | -
Carnitine O-Palmitoyltransferase | CoA + tridecanoylcarnitine <=> l-carnitine + tridecanoyl coenzyme a | cytosol | - | Cpt1a or Cpt1c or Cpt1b | -
Palmitoyl-CoA:L-carnitine O-palmitoyltransferase Fatty acid metabolism EC:2.3.1.21 | l-carnitine + hexadec-2-enoyl-CoA <=> CoA + Hexadecenoyl carnitine | cytosol | - | Cpt1c or Cpt1b or Cpt1a | -
C161 transport into the mitochondria | Hexadecenoyl carnitine [cytosol] => Hexadecenoyl carnitine [mitochondrion] | several | - | Slc25a20 | -
transport of Hexadecenoyl-CoA into mitochondrial matrix | CoA + Hexadecenoyl carnitine => l-carnitine + hexadec-2-enoyl-CoA | mitochondrion | - | Cpt2 | -
carnitine C20:4 transferase | c20:4-coa + l-carnitine <=> CoA + c20:4 carnitine | cytosol | - | Cpt1c or Cpt1b or Cpt1a | -
arachidonic acid transport into the mitochondria | c20:4 carnitine [cytosol] => c20:4 carnitine [mitochondrion] | several | - | Slc25a20 | -
arachidonic acid transport into the mitochondria | CoA + c20:4 carnitine => c20:4-coa + l-carnitine | mitochondrion | - | Cpt2 | -
carnitine C22:6 transferase | cervonyl coenzyme a + l-carnitine <=> CoA + cervonyl carnitine | cytosol | - | Cpt1c or Cpt1b or Cpt1a | -
C226 transport into the mitochondria | cervonyl carnitine [cytosol] => cervonyl carnitine [mitochondrion] | several | - | Slc25a20 | -
C226 transport into the mitochondria | CoA + cervonyl carnitine => l-carnitine + cervonyl coenzyme a | mitochondrion | - | Cpt2 | -
acyl-CoA dehydrogenase (n-3,C22:6) | FAD + cervonyl coenzyme a => FADH2 + (2E,4Z,7Z,10Z,13Z,16Z,19Z)-docosaheptaenoyl-coenzyme A | mitochondrion | - | Acadvl | -
3-hydroxyacyl-CoA dehydratase (n-3,C22:6) | h2o + (2E,4Z,7Z,10Z,13Z,16Z,19Z)-docosaheptaenoyl-coenzyme A <=> 3(s)-hydroxy-docosa-7,10,13,16-all-cis-tetraenoyl-coa | mitochondrion | - | Hadha | -
3-hydroxyacyl-CoA dehydrogenase (n-3,C22:6) | NAD+ + 3(s)-hydroxy-docosa-7,10,13,16-all-cis-tetraenoyl-coa => H+ + NADH + (7Z,10Z,13Z,16Z)-3-oxodocosatetraenoyl-CoA(4-) | mitochondrion | - | Hadha | -
acetyl-CoA C-acyltransferase (n-3,C22:6) | CoA + (7Z,10Z,13Z,16Z)-3-oxodocosatetraenoyl-CoA(4-) => acetyl-coa + timnodonyl coenzyme a | mitochondrion | - | Acaa2 or Hadhb | -
acyl-coenzyme A thioesterase (n-C22:6CoA) | h2o + cervonyl coenzyme a => CoA + H+ + cervonic acid, c22:6 n-3 | mitochondrion | - | Acot7 or Acot11 or Acot13 or Acot12 or Them4 | -
Beta Oxidation of Long Chain Fatty Acid | 10 h2o + 10 CoA + 10 NAD+ + 4 FAD + cervonyl coenzyme a => 11 acetyl-coa + 10 H+ + 10 NADH + 4 FADH2 | mitochondrion | - | Acads or Acadm | -
Fatty Acid Beta Oxidation (C22:6->C22:7), Mitochondrial | FAD + cervonyl coenzyme a => FADH2 + 2,4,7,10,13,16,19-docosaheptenoyl coenzyme a | mitochondrion | - | Acadvl | -
Fatty Acid Beta Oxidation (C22:7->C22:6), Mitochondrial | H+ + NADPH + 2,4,7,10,13,16,19-docosaheptenoyl coenzyme a => NADP+ + 3,7,10,13,16,19-docosahexenoyl coenzyme a | mitochondrion | - | Decr1 | -
Isomerization (C22:6), Mitochondrial | 3,7,10,13,16,19-docosahexenoyl coenzyme a => (2E,7Z,10Z,13Z,16Z,19Z)-docosahexaenoyl-coenzyme A | mitochondrion | - | Eci1 | -
Fatty Acid Beta Oxidation (C22:6->C20:5), Mitochondrial | h2o + CoA + NAD+ + (2E,7Z,10Z,13Z,16Z,19Z)-docosahexaenoyl-coenzyme A => acetyl-coa + H+ + NADH + (5Z,8Z,11Z,14Z,17Z)-icosapentaenoyl-CoA(4-) | mitochondrion | - | Acadvl and Hadha and Hadhb | -
Hydrolysis of 5, 8, 11, 14, 17-Eicosapentenoylcoa to 5, 8, 11, 14, 17-Eicosapentenoic Acid | h2o + (5Z,8Z,11Z,14Z,17Z)-icosapentaenoyl-CoA(4-) => CoA + H+ + 5,8,11,14,17-eicosapentenoic acid | mitochondrion | - | LOC100753522 or Acot7 or LOC100761464 or Acot13 | -
Fatty Acid Beta Oxidation (C20:5->C18:5), Mitochondrial | h2o + CoA + NAD+ + FAD + (5Z,8Z,11Z,14Z,17Z)-icosapentaenoyl-CoA(4-) => acetyl-coa + H+ + NADH + FADH2 + (3z,6z,9z,12z,15z)-octadecapentaenoyl-coa (c18:5 fatty acyl-coa, derived from c20:5) | mitochondrion | - | Acadvl and Hadha and Hadhb | -
carnitine O-palmitoyltransferase | l-carnitine + clupanodonyl coa <=> CoA + clupanodonyl carnitine | cytosol | - | Cpt1c or Cpt1b or Cpt1a | -
transport into the mitochondria (carnitine) | clupanodonyl carnitine [cytosol] => clupanodonyl carnitine [mitochondrion] | several | - | Slc25a20 | -
carnitine transferase | CoA + clupanodonyl carnitine => l-carnitine + clupanodonyl coa | mitochondrion | - | Cpt2 | -
acyl-CoA dehydrogenase (n-3,C22:5) | FAD + clupanodonyl coa => FADH2 + 2-trans-7,10,13,16,19-all-cis-docosahexaenoyl-coa | mitochondrion | - | Acadvl | -
3-hydroxyacyl-CoA dehydratase (n-3,C22:5) | h2o + 2-trans-7,10,13,16,19-all-cis-docosahexaenoyl-coa <=> 3(s)-hydroxy-docosa-7,10,13,16,19-all-cis-pentaenoyl-coa | mitochondrion | - | Hadha | -
3-hydroxyacyl-CoA dehydrogenase (n-3,C22:5) | NAD+ + 3(s)-hydroxy-docosa-7,10,13,16,19-all-cis-pentaenoyl-coa => H+ + NADH + 3-oxo-docosa-7,10,13,16,19-all-cis-pentaenoyl-coa | mitochondrion | - | Hadha | -
acetyl-CoA C-acyltransferase (n-3,C22:5) | CoA + 3-oxo-docosa-7,10,13,16,19-all-cis-pentaenoyl-coa => acetyl-coa + timnodonyl coenzyme a | mitochondrion | - | Acaa2 or Hadhb | -
Enoyl Coenzyme A Hydratase | 10 h2o + 10 CoA + 10 NAD+ + 5 FAD + clupanodonyl coa => 11 acetyl-coa + 10 H+ + 10 NADH + 5 FADH2 | mitochondrion | - | Hsd17b10 or Acadvl or Acadl or Acadm or Echs1 or Hadhb or Acaa2 or Acad9 | -
carnitine O-palmitoyltransferase | l-carnitine + dihomo-gamma-linolenyl coenzyme a <=> CoA + O-dihomo-gamma-linolenyl-L-carnitine | cytosol | - | Cpt1c or Cpt1b or Cpt1a | -
transport into the mitochondria (carnitine) | O-dihomo-gamma-linolenyl-L-carnitine [cytosol] => O-dihomo-gamma-linolenyl-L-carnitine [mitochondrion] | several | - | Slc25a20 | -